One subsystem of initial_model (xw685813-arch/ecixeh674), a genome-scale metabolic model of an organism or community that the file does not name: 6 reactions and 3 genes.
The model file names no subsystems; reactions are grouped by the subsystem or pathway that their identifiers have in BiGG, VMH, KEGG or MetaCyc, so a group may be only a fragment of its pathway.

1. acyl-[acyl-carrier-protein] synthetase  (n-C16:1), EC 6.2.1.20
   ATP + ACP + hexadecenoate => PPi + AMP + 2 H+ + Hexadecenoyl-ACP  (cytosol)
   Genes: Y3.CDS.383 and Y3.CDS.3149
   MetaNetX MNXR135718

2. 3-hydroxyacyl-[acyl-carrier-protein] dehydratase (n-C18:1), EC 4.2.1.61
   (R)-3-hydroxy-cis-vacc-11-enoyl-[acyl-carrier protein] <=> H2O + trans-3-cis-11-vacceoyl-[acyl-carrier protein]  (cytosol)
   Genes: Y3.CDS.3154
   MetaNetX MNXR94884

3. laurate-[acyl-carrier-protein] ligase, EC 6.2.1.20
   ATP + ddca + ACP => PPi + AMP + H+ + Dodecanoyl-ACP  (cytosol)
   Genes: Y3.CDS.383 and Y3.CDS.3149
   MetaNetX MNXR117984

4. 3-hydroxyacyl-[acyl-carrier-protein] dehydratase (n-C18:0), EC 4.2.1.61
   R-3-Hydroxyoctadecanoyl-acyl-carrierprotein- <=> H2O + trans-octadec-2-enoyl-[acyl-carrier protein]  (cytosol)
   Genes: Y3.CDS.3154

5. acyl-[acyl-carrier-protein] synthetase  (n-C14:1), EC 6.2.1.20
   ATP + ACP + tetradecenoate => PPi + AMP + 2 H+ + Tetradecenoyl-ACP  (cytosol)
   Genes: Y3.CDS.383 and Y3.CDS.3149
   MetaNetX MNXR135716

6. 3-hydroxyacyl-[acyl-carrier-protein] dehydratase (n-C14:1), EC 4.2.1.61
   (R)-3-hydroxy-cis-myristol-7-eoyl-[acyl-carrier protein] <=> H2O + trans-3-cis-7-myristoleoyl-[acyl-carrier protein]  (cytosol)
   Genes: Y3.CDS.3154
   MetaNetX MNXR94880

Genes: Y3.CDS.383, Y3.CDS.3149, Y3.CDS.3154

Subsystem: Cell Envelope Biosynthesis